Ubiquinone and other terpenoid-quinone biosynthesis - Neisseria mucosa ATCC 19696
KEGG pathway nmj00130
Organism: Neisseria mucosa ATCC 19696 (Prokaryotes > Bacteria > Betaproteobacteria > Neisseria)
Derived from the reference map by orthology, which does not show that the pathway is active here.
Class: Metabolism > Metabolism of cofactors and vitamins

[Ubiquinone biosynthesis, O2-independent, prokaryotes, chorismate (+ polyprenyl-PP) => ubiquinol (module M00989, complete in this genome)]
1) Chorismate <=> 4-Hydroxybenzoate. 4-Hydroxybenzoate + Pyruvate <=> Chorismate (R01302, EC 4.1.3.40). Catalysed by chorismate lyase: NM96_08345.
2) 4-Hydroxybenzoate + all-trans-Polyprenyl diphosphate => 4-Hydroxy-3-polyprenylbenzoate. all-trans-Polyprenyl diphosphate + 4-Hydroxybenzoate <=> 4-Hydroxy-3-polyprenylbenzoate + Diphosphate (R05000, EC 2.5.1.39). Catalysed by 4-hydroxybenzoate polyprenyltransferase: NM96_07360.
3) 4-Hydroxy-3-polyprenylbenzoate => 2-Polyprenylphenol. 2-Polyprenylphenol + CO2 <=> 4-Hydroxy-3-polyprenylbenzoate (R04985, EC 4.1.1.98). Catalysed by 4-hydroxy-3-polyprenylbenzoate decarboxylase: NM96_00745; flavin prenyltransferase: NM96_08465.
4) 2-Polyprenylphenol => 2-Polyprenyl-6-hydroxyphenol. 2-Polyprenylphenol + Prephenate + Acceptor <=> 2-Polyprenyl-6-hydroxyphenol + Phenylpyruvate + CO2 + Reduced acceptor (R13439, EC 1.97.1.15). Catalysed by 2-(all-trans-polyprenyl)phenol 6-hydroxylase (prephenate) UbiU: NM96_05815; 2-(all-trans-polyprenyl)phenol 6-hydroxylase (prephenate) UbiV: NM96_05820.
5) 2-Polyprenyl-6-hydroxyphenol => 2-Polyprenyl-6-methoxyphenol. 2-Polyprenyl-6-hydroxyphenol + S-Adenosyl-L-methionine <=> 2-Polyprenyl-6-methoxyphenol + S-Adenosyl-L-homocysteine (R08769, EC 2.1.1.222). Catalysed by 2-polyprenyl-6-hydroxyphenyl methylase / 3-demethylubiquinone-9 3-methyltransferase: NM96_12445.
6) 2-Polyprenyl-6-methoxyphenol => 2-Methoxy-6-all-trans-polyprenyl-1,4-benzoquinol. 2-Polyprenyl-6-methoxyphenol + Prephenate + Acceptor <=> 2-Methoxy-6-all-trans-polyprenyl-1,4-benzoquinol + Phenylpyruvate + CO2 + Reduced acceptor (R13440, EC 1.97.1.15). Catalysed by 2-(all-trans-polyprenyl)phenol 6-hydroxylase (prephenate) UbiU: NM96_05815; 2-(all-trans-polyprenyl)phenol 6-hydroxylase (prephenate) UbiV: NM96_05820.
7) 2-Methoxy-6-all-trans-polyprenyl-1,4-benzoquinol => 5-Methoxy-2-methyl-3-(all-trans-polyprenyl)benzene-1,4-diol. S-Adenosyl-L-methionine + 2-Methoxy-6-all-trans-polyprenyl-1,4-benzoquinol <=> S-Adenosyl-L-homocysteine + 5-Methoxy-2-methyl-3-(all-trans-polyprenyl)benzene-1,4-diol (R09737, EC 2.1.1.201). Catalysed by demethylmenaquinone methyltransferase / 2-methoxy-6-polyprenyl-1,4-benzoquinol methylase: NM96_04540.
8) 5-Methoxy-2-methyl-3-(all-trans-polyprenyl)benzene-1,4-diol => 3-Demethylubiquinol. 5-Methoxy-2-methyl-3-(all-trans-polyprenyl)benzene-1,4-diol + Prephenate + Acceptor <=> 3-Demethylubiquinol + Phenylpyruvate + CO2 + Reduced acceptor (R13441, EC 1.97.1.15). Catalysed by 2-(all-trans-polyprenyl)phenol 6-hydroxylase (prephenate) UbiU: NM96_05815; 2-(all-trans-polyprenyl)phenol 6-hydroxylase (prephenate) UbiV: NM96_05820.
9) 3-Demethylubiquinol => Ubiquinol. S-Adenosyl-L-methionine + 3-Demethylubiquinol <=> S-Adenosyl-L-homocysteine + Ubiquinol (R12657, EC 2.1.1.64). Catalysed by 2-polyprenyl-6-hydroxyphenyl methylase / 3-demethylubiquinone-9 3-methyltransferase: NM96_12445.

[Further reactions]
Demethylmenaquinol => Menaquinol. Demethylmenaquinol + S-Adenosyl-L-methionine <=> Menaquinol + S-Adenosyl-L-homocysteine (R09736, EC 2.1.1.163). Catalysed by demethylmenaquinone methyltransferase / 2-methoxy-6-polyprenyl-1,4-benzoquinol methylase: NM96_04540.
Phylloquinone => Phylloquinol. Phylloquinone + NADH + H+ <=> Phylloquinol + NAD+ (R03816, EC 1.6.5.2). Catalysed by NAD(P)H dehydrogenase (quinone): NM96_09740; NAD(P)H dehydrogenase (quinone): NM96_03390.
Menaquinone => Menaquinol. Menaquinone + H+ + NADH <=> Menaquinol + NAD+ (R02964, EC 1.6.5.2). Catalysed by NAD(P)H dehydrogenase (quinone): NM96_09740; NAD(P)H dehydrogenase (quinone): NM96_03390.
2-Polyprenyl-6-methoxy-1,4-benzoquinone + S-Adenosyl-L-methionine <=> 2-Polyprenyl-3-methyl-6-methoxy-1,4-benzoquinone + S-Adenosyl-L-homocysteine (R08774). Catalysed by demethylmenaquinone methyltransferase / 2-methoxy-6-polyprenyl-1,4-benzoquinol methylase: NM96_04540.

[Other genes on the map]
NM96_05825: Sterol-binding domain protein [K24843]

[Modules complete in this genome]
Ubiquinone biosynthesis, O2-independent, prokaryotes, chorismate (+ polyprenyl-PP) => ubiquinol (M00989)
